Pathway: Metabolic pathways - Actinidia eriantha (wild kiwifruit) (part 8 of 14)
KEGG pathway aew01100
Organism: Actinidia eriantha (wild kiwifruit) (Eukaryotes > Plants > Eudicots > Actinidiaceae)
Derived from the reference map by orthology, which does not show that the pathway is active here.

Further reactions:
(GlcN)1 (Ino(acyl)-P)1 (Man)3 (EtN)1 (P)1 <=> (GlcN)1 (Ino(acyl)-P)1 (Man)3 (EtN)2 (P)2. Phosphatidylethanolamine + G00149 <=> 1,2-Diacyl-sn-glycerol + G13044 (R08107, EC 2.7.-.-). Catalysed by GPI ethanolamine phosphate transferase 3 subunit O: 130764540.
(GlcN)1 (Ino(acyl)-P)1 (Man)3 (EtN)2 (P)2 <=> (GlcN)1 (Ino(acyl)-P)1 (Man)3 (EtN)3 (P)3. Phosphatidylethanolamine + G13044 <=> 1,2-Diacyl-sn-glycerol + G13152 (R12702, EC 2.7.-.-). Catalysed by ethanolamine phosphate transferase 2 subunit G: 130781778.
Xylitol <=> D-Xylulose. Xylitol + NAD+ <=> D-Xylulose + NADH + H+ (R01896, EC 1.1.1.14). Catalysed by L-iditol 2-dehydrogenase: 130759871, 130763336, 130791695, 130791700.
D-Xylulose <=> D-Xylulose 5-phosphate. ATP + D-Xylulose <=> ADP + D-Xylulose 5-phosphate (R01639, EC 2.7.1.17). Catalysed by xylulokinase: 130759148, 130776388.
(GlcNAc)3 (Man)5 (Asn)1 <=> (GlcNAc)3 (Man)3 (Asn)1. G00013 + 2 H2O <=> G00014 + 2 alpha-D-Mannose (R05984, EC 3.2.1.114). Catalysed by alpha-mannosidase II: 130769312, 130776973.
(GlcNAc)3 (Man)3 (Asn)1 <=> (GlcNAc)4 (Man)3 (Asn)1. UDP-N-acetyl-D-glucosamine + G00014 <=> UDP + G00015 (R05985, EC 2.4.1.143). Catalysed by alpha-1,6-mannosyl-glycoprotein beta-1,2-N-acetylglucosaminyltransferase: 130751168, 130755260, 130761594.
(GlcNAc)4 (Man)3 (Asn)1 <=> (GlcNAc)5 (Man)3 (Asn)1. UDP-N-acetyl-D-glucosamine + G00015 <=> UDP + G00019 (R05986, EC 2.4.1.144). Catalysed by beta-1,4-mannosyl-glycoprotein beta-1,4-N-acetylglucosaminyltransferase: 130754370, 130772491, 130773165, 130777882, 130779389, 130779899, 130781156, 130785137, 130790463.
Heparan sulfate <=> (GlcA)2 (GlcN)1 (GlcNAc)1 (LIdoA)1 (S)4. Heparan sulfate + H2O <=> Heparan sulfate + G13034 (R07811, EC 3.2.1.166). Catalysed by heparanase: 130750295, 130751224, 130756631, 130766849, 130773169, 130780051, 130784842, 130790696, 130793837.
(GlcA)2 (GlcN)1 (GlcNAc)1 (S)2 <=> (GlcA)2 (GlcNAc)2 (S)2. Acetyl-CoA + G13037 <=> CoA + G13038 (R07815, EC 2.3.1.78). Catalysed by heparan-alpha-glucosaminide N-acetyltransferase: 130753743, 130782752, 130786605.
(GlcA)2 (GlcNAc)2 (S)2 <=> (GlcA)2 (GlcNAc)1 (S)2. G13038 + H2O <=> G13039 + N-Acetyl-D-glucosamine (R07816, EC 3.2.1.50). Catalysed by alpha-N-acetylglucosaminidase: 130750112, 130766572, CYL1 (130795168).
5-Carboxy-2-pentenoyl-CoA <=> (3S)-3-Hydroxyadipyl-CoA. 5-Carboxy-2-pentenoyl-CoA + H2O <=> (3S)-3-Hydroxyadipyl-CoA (R06942, EC 4.2.1.17). Catalysed by enoyl-CoA hydratase: 130760077, ECHIA.
(3S)-3-Hydroxyadipyl-CoA <=> 3-Oxoadipyl-CoA. (3S)-3-Hydroxyadipyl-CoA + NAD+ <=> 3-Oxoadipyl-CoA + NADH + H+ (R06941, EC 1.1.1.157). Catalysed by 3-hydroxybutyryl-CoA dehydrogenase: 130789114.
(2S,3R)-3-Hydroxybutane-1,2,3-tricarboxylate <=> Succinate. (2S,3R)-3-Hydroxybutane-1,2,3-tricarboxylate <=> Pyruvate + Succinate (R00409, EC 4.1.3.30). Catalysed by isocitrate/methylisocitrate lyase: ICL, 130789033.
Oxaloacetate <=> Phosphoenolpyruvate. ATP + Oxaloacetate <=> ADP + Phosphoenolpyruvate + CO2 (R00341, EC 4.1.1.49). Catalysed by phosphoenolpyruvate carboxykinase (ATP): 130758398, 130768122, 130776612, 130777334.
N-Acetyl-L-citrulline <=> L-Citrulline. N-Acetyl-L-citrulline + H2O <=> Acetate + L-Citrulline (R09107, EC 3.5.1.16). Catalysed by acetylornithine deacetylase: 130793740.
Indoleglycerol phosphate <=> Indole. Indoleglycerol phosphate <=> Indole + D-Glyceraldehyde 3-phosphate (R02340, EC 4.2.1.20). Catalysed by tryptophan synthase alpha chain: 130751875; tryptophan synthase beta chain: 130751511, 130754398, 130773327, 130788962; tryptophan synthase beta chain: TSBTYPE2.
Acetate <=> Acetyl-CoA. ATP + Acetate + CoA <=> AMP + Diphosphate + Acetyl-CoA (R00235, EC 6.2.1.1). Catalysed by acetyl-CoA synthetase: ACS (130775225); acetate/butyrate---CoA ligase: 130772294.
Formate + Tetrahydrofolate <=> 10-Formyltetrahydrofolate. Tetrahydrofolate + Formate + ATP <=> ADP + Orthophosphate + 10-Formyltetrahydrofolate (R00943, EC 6.3.4.3). Catalysed by formate--tetrahydrofolate ligase: 130761315, 130792155.
5,10-Methylenetetrahydrofolate <=> 5-Methyltetrahydrofolate. 5-Methyltetrahydrofolate + NAD+ <=> 5,10-Methylenetetrahydrofolate + NADH + H+ (R07168, EC 1.5.1.54). Catalysed by methylenetetrahydrofolate reductase (NADH): 130777321.
2-Oxo-3-hydroxy-4-phosphobutanoate <=> O-Phospho-4-hydroxy-L-threonine. O-Phospho-4-hydroxy-L-threonine + 2-Oxoglutarate <=> 2-Oxo-3-hydroxy-4-phosphobutanoate + L-Glutamate (R05085, EC 2.6.1.52). Catalysed by phosphoserine aminotransferase: 130758284, 130778075.
Pyridoxine phosphate <=> Pyridoxal phosphate. Pyridoxine phosphate + Oxygen <=> Hydrogen peroxide + Pyridoxal phosphate (R00278, EC 1.4.3.5). Catalysed by pyridoxamine 5'-phosphate oxidase: 130780999.
D-Glyceraldehyde 3-phosphate <=> 3-Phospho-D-glycerate. D-Glyceraldehyde 3-phosphate + NADP+ + H2O <=> 3-Phospho-D-glycerate + NADPH + H+ (R01058, EC 1.2.1.9). Catalysed by glyceraldehyde-3-phosphate dehydrogenase (NADP+): 130765528, 130766027, 130780436.
2-trans,6-trans-Farnesal <=> Farnesoic acid. 2-trans,6-trans-Farnesal + NAD+ + H2O <=> Farnesoic acid + NADH + H+ (R08146, EC 1.2.1.3). Catalysed by aldehyde dehydrogenase (NAD+): 130750447, 130767257, 130767358, 130770329, 130772465, 130772844, 130780243, ALDH3F1, 130786550, 130788545.
Carbamoyl phosphate <=> N-Carbamoyl-L-aspartate. Carbamoyl phosphate + L-Aspartate <=> Orthophosphate + N-Carbamoyl-L-aspartate (R01397, EC 2.1.3.2). Catalysed by aspartate carbamoyltransferase catalytic subunit: 130751499, 130771981.
N-Carbamoyl-L-aspartate <=> (S)-Dihydroorotate. (S)-Dihydroorotate + H2O <=> N-Carbamoyl-L-aspartate (R01993, EC 3.5.2.3). Catalysed by dihydroorotase: 130752051, 130773869, 130789448.
(S)-Dihydroorotate <=> Orotate. (S)-Dihydroorotate + Quinone <=> Orotate + Hydroquinone (R01868, EC 1.3.5.2). Catalysed by dihydroorotate dehydrogenase: PYRD (130765817).
Orotate + 5-Phospho-alpha-D-ribose 1-diphosphate <=> Orotidine 5'-phosphate. Orotidine 5'-phosphate + Diphosphate <=> Orotate + 5-Phospho-alpha-D-ribose 1-diphosphate (R01870, EC 2.4.2.10). Catalysed by uridine monophosphate synthetase: 130780294, 130782163, 130782471.
Orotidine 5'-phosphate <=> UMP. Orotidine 5'-phosphate <=> UMP + CO2 (R00965, EC 4.1.1.23). Catalysed by uridine monophosphate synthetase: 130780294, 130782163, 130782471.
Starch <=> Maltodextrin. Starch + n H2O <=> (n+1) Maltodextrin (R11261, EC 3.2.1.68). Catalysed by isoamylase: ISA3 (130759034), 130762981, ISA1 (130782281).
L-Threonine <=> 2-Oxobutanoate. L-Threonine <=> 2-Oxobutanoate + Ammonia (R00996, EC 4.3.1.19). Catalysed by threonine dehydratase: 130765703, 130795290.
(Gal)1 (GlcNAc)2 (S)1 <=> (Gal)1 (GlcNAc)1 (S)1. G13074 + H2O <=> G01391 + N-Acetyl-D-glucosamine (R07809, EC 3.2.1.52). Catalysed by hexosaminidase: HEXO3 (130753419), 130764498, 130773559, 130782193, 130794708.
(Gal)1 (GlcNAc)2 (S)2 <=> (Gal)1 (GlcNAc)1 (S)1. G13073 + H2O <=> G01391 + N-Acetyl-D-glucosamine 6-sulfate (R07810, EC 3.2.1.52). Catalysed by hexosaminidase: HEXO3, 130764498, 130773559, 130782193, 130794708.
L-Tyrosine <=> Tyramine. L-Tyrosine <=> Tyramine + CO2 (R00736, EC 4.1.1.28). Catalysed by aromatic-L-amino-acid/L-tryptophan decarboxylase: 130750947, 130752079, AAS, 130774220, 130774279.
(2R)-3-Sulfolactate <=> 3-Sulfopyruvate. (2R)-3-Sulfolactate + NAD+ <=> 3-Sulfopyruvate + NADH + H+ (R07136, EC 1.1.1.37). Catalysed by malate dehydrogenase: 130760687, 130764552, 130773206, 130774959, 130777978; malate dehydrogenase: 130751262, 130755154, 130755856, 130761995, 130762441, 130762653, 130769333, 130777345, 130778859, 130796115.
O-Phospho-L-homoserine <=> L-Threonine. O-Phospho-L-homoserine + H2O <=> L-Threonine + Orthophosphate (R01466, EC 4.2.3.1). Catalysed by threonine synthase: 130750107, 130757770.
8-Amino-7-(carboxyamino)nonanoate <=> Dethiobiotin. 8-Amino-7-(carboxyamino)nonanoate + ATP <=> Dethiobiotin + ADP + Orthophosphate (R12934, EC 6.3.3.3). Catalysed by bifunctional dethiobiotin synthetase / spermidine---8-amino-7-oxononanoate transaminase: BIO1.
Formononetin <=> 2'-Hydroxyformononetin. Formononetin + [Reduced NADPH---hemoprotein reductase] + Oxygen <=> 2'-Hydroxyformononetin + [Oxidized NADPH---hemoprotein reductase] + H2O (R06560, EC 1.14.14.89, 1.14.14.90). Catalysed by isoflavone/4'-methoxyisoflavone 2'-hydroxylase: 130768141, 130768404, 130768406, 130769430, 130776575, 130776668, 130777390, 130784324, 130784385.
N-Acetyl-alpha-D-galactosamine 1-phosphate <=> UDP-N-acetyl-D-galactosamine. UTP + N-Acetyl-alpha-D-galactosamine 1-phosphate <=> Diphosphate + UDP-N-acetyl-D-galactosamine (R10183, EC 2.7.7.83). Catalysed by UDP-N-acetylglucosamine/UDP-N-acetylgalactosamine diphosphorylase: 130793418.
Testosterone <=> Dihydrotestosterone. Dihydrotestosterone + NADP+ <=> Testosterone + NADPH + H+ (R02497, EC 1.3.1.22). Catalysed by 3-oxo-5-alpha-steroid 4-dehydrogenase 3 / polyprenol reductase: 130779911, 130780003, 130784611.
1D-myo-Inositol 1,3,4,5-tetrakisphosphate <=> 1D-myo-Inositol 1,3,4-trisphosphate. 1D-myo-Inositol 1,3,4,5-tetrakisphosphate + H2O <=> 1D-myo-Inositol 1,3,4-trisphosphate + Orthophosphate (R03430, EC 3.1.3.56). Catalysed by type I inositol polyphosphate 5-phosphatase IP5P1/2: 130793961.
1D-myo-Inositol 1,3,4-trisphosphate <=> D-myo-Inositol 3,4-bisphosphate. 1D-myo-Inositol 1,3,4-trisphosphate + H2O <=> D-myo-Inositol 3,4-bisphosphate + Orthophosphate (R03427, EC 3.1.3.57). Catalysed by 3'(2'), 5'-bisphosphate nucleotidase / inositol polyphosphate 1-phosphatase: 130784739.
1D-myo-Inositol 3-phosphate <=> myo-Inositol. 1D-myo-Inositol 3-phosphate + H2O <=> myo-Inositol + Orthophosphate (R01187, EC 3.1.3.25). Catalysed by myo-inositol-1(or 4)-monophosphatase: IMPL1 (130755821); inositol-phosphate phosphatase / L-galactose 1-phosphate phosphatase: 130752343, 130759734; inositol-phosphate phosphatase / L-galactose 1-phosphate phosphatase / histidinol-phosphatase: IMPL2.
L-Arginine <=> Agmatine. L-Arginine <=> Agmatine + CO2 (R00566, EC 4.1.1.19). Catalysed by arginine decarboxylase: 130779904, 130779910, 130785173.
N4-Acetylaminobutanal <=> 4-Acetamidobutanoate. N4-Acetylaminobutanal + NAD+ + H2O <=> 4-Acetamidobutanoate + NADH + H+ (R05050, EC 1.2.1.3). Catalysed by aldehyde dehydrogenase (NAD+): 130750447, 130767257, 130767358, 130770329, 130772465, 130772844, 130780243, ALDH3F1, 130786550, 130788545; aldehyde dehydrogenase family 7 member A1: ALDH7B4.
5-Hydroxy-L-tryptophan <=> Serotonin. 5-Hydroxy-L-tryptophan <=> Serotonin + CO2 (R02701, EC 4.1.1.28). Catalysed by aromatic-L-amino-acid/L-tryptophan decarboxylase: 130750947, 130752079, AAS, 130774220, 130774279.
3,4-Dihydroxy-L-phenylalanine <=> Dopamine. 3,4-Dihydroxy-L-phenylalanine <=> Dopamine + CO2 (R02080, EC 4.1.1.28). Catalysed by aromatic-L-amino-acid/L-tryptophan decarboxylase: 130750947, 130752079, AAS, 130774220, 130774279.
Adenylyl sulfate <=> 3'-Phosphoadenylyl sulfate. ATP + Adenylyl sulfate <=> ADP + 3'-Phosphoadenylyl sulfate (R00509, EC 2.7.1.25). Catalysed by adenylylsulfate kinase: 130772029, 130778447, 130784717, 130791604; 3'-phosphoadenosine 5'-phosphosulfate synthase: 130758434, 130764697, 130775404, 130776063.
2,5-Dioxopentanoate <=> 2-Oxoglutarate. 2,5-Dioxopentanoate + NADP+ + H2O <=> 2-Oxoglutarate + NADPH + H+ (R00264, EC 1.2.1.3). Catalysed by aldehyde dehydrogenase (NAD+): 130750447, 130767257, 130767358, 130770329, 130772465, 130772844, 130780243, ALDH3F1, 130786550, 130788545.
GMP <=> Guanosine. GMP + H2O <=> Guanosine + Orthophosphate (R01227, EC 3.1.3.5). Catalysed by 5'/3'-nucleotidase: 130762786, 130763754, 130772612.
Canthaxanthin <=> Phoenicoxanthin. Canthaxanthin + 2 Reduced ferredoxin + H+ + Oxygen <=> Phoenicoxanthin + 2 Oxidized ferredoxin + H2O (R07568, EC 1.14.15.24). Catalysed by beta-carotene 3-hydroxylase: 130753097, 130773709.
Phoenicoxanthin <=> Astaxanthin. Phoenicoxanthin + 2 Reduced ferredoxin + H+ + Oxygen <=> Astaxanthin + 2 Oxidized ferredoxin + H2O (R07572, EC 1.14.15.24). Catalysed by beta-carotene 3-hydroxylase: 130753097, 130773709.
L-Arogenate <=> L-Tyrosine. L-Arogenate + NADP+ <=> L-Tyrosine + CO2 + NADPH + H+ (R00733, EC 1.3.1.78). Catalysed by arogenate dehydrogenase (NADP+), plant: 130790975, 130792365, 130796152.
alpha-D-Glucose 6-phosphate <=> D-Glucose 1-phosphate. D-Glucose 1-phosphate <=> alpha-D-Glucose 6-phosphate (R00959, EC 5.4.2.2). Catalysed by phosphoglucomutase: PGM, 130765672, 130769175.
Phosphatidyl-N-methylethanolamine <=> Phosphatidyl-N-dimethylethanolamine. S-Adenosyl-L-methionine + Phosphatidyl-N-methylethanolamine <=> S-Adenosyl-L-homocysteine + Phosphatidyl-N-dimethylethanolamine (R03424, EC 2.1.1.71). Catalysed by phosphatidyl-N-methylethanolamine N-methyltransferase: PLMT (130762694), 130796064.
Phosphatidyl-N-dimethylethanolamine <=> Phosphatidylcholine. S-Adenosyl-L-methionine + Phosphatidyl-N-dimethylethanolamine <=> S-Adenosyl-L-homocysteine + Phosphatidylcholine (R01320, EC 2.1.1.71). Catalysed by phosphatidyl-N-methylethanolamine N-methyltransferase: PLMT, 130796064.
L-Glutamate 5-semialdehyde <=> L-Glutamate. L-Glutamate 5-semialdehyde + NADP+ + H2O <=> L-Glutamate + NADPH + H+ (R13148, EC 1.2.1.88). Catalysed by 1-pyrroline-5-carboxylate dehydrogenase: 130750270, 130767680.
UDP-glucose <=> UDP-6-sulfoquinovose. UDP-glucose + Sulfite <=> UDP-6-sulfoquinovose + H2O (R05775, EC 3.13.1.1). Catalysed by UDP-sulfoquinovose synthase: 130765104, 130765447, 130765804.
D-Mannose <=> D-Mannose 6-phosphate. ATP + D-Mannose <=> ADP + D-Mannose 6-phosphate (R01326, EC 2.7.1.1). Catalysed by hexokinase: HXK1, 130758902, 130761442, 130767172, HKL3, 130770130, 130776056, 130784350, 130784463, 130788801.
Lactosylceramide <=> Globotriaosylceramide. UDP-D-galactose + Lactosylceramide <=> UDP + Globotriaosylceramide (R05960, EC 2.4.1.228). Catalysed by lactosylceramide 4-alpha-galactosyltransferase: 130752602, 130757044, 130757986, 130784088, 130795084.
UDP-glucuronate <=> UDP-D-galacturonate (R01385, EC 5.1.3.6). Catalysed by UDP-glucuronate 4-epimerase: 130752534, 130768866, 130780813, 130781995, GAE4 (130784857), 130792587, 130796270.
Hexadecanoic acid <=> Palmitoyl-CoA. ATP + Hexadecanoic acid + CoA <=> AMP + Palmitoyl-CoA + Diphosphate (R01280, EC 6.2.1.3). Catalysed by long-chain-fatty-acid---CoA ligase: 130751032, 130751920, 130753426, LACS6 (130764003), 130765111, 130765388, 130767365, 130769768, 130770199, 130772854, LACS2 (130778828), 130783353, 130786912, 130789851, 130795741.
Ubiquinone + NADH + H+ => Ubiquinol + NAD+. Ubiquinone + NADH + H+ + 4 H+ <=> Ubiquinol + NAD+ + 4 H+ (R11945, EC 7.1.1.2). Catalysed by NADH-ubiquinone oxidoreductase chain 1: nad1 (88577547); NADH-ubiquinone oxidoreductase chain 2: nad2 (88577598); NADH-ubiquinone oxidoreductase chain 3: nad3 (88577567); NADH-ubiquinone oxidoreductase chain 4: nad4 (88577549); NADH-ubiquinone oxidoreductase chain 4L: nad4L (88577542); NADH-ubiquinone oxidoreductase chain 5: nad5 (88577597); NADH-ubiquinone oxidoreductase chain 6: nad6 (88577577); NADH dehydrogenase (ubiquinone) Fe-S protein 1: EMB1467 (130785017), 130785093; NADH dehydrogenase (ubiquinone) Fe-S protein 2: nad7 (88577590); NADH dehydrogenase (ubiquinone) Fe-S protein 3: nad9 (88577579); NADH dehydrogenase (ubiquinone) Fe-S protein 7: 130757592, 130766319; NADH dehydrogenase (ubiquinone) Fe-S protein 8: 130780255, 130786002; NADH dehydrogenase (ubiquinone) flavoprotein 1: 130773026, 130778529, 130781777, 130791081; NADH dehydrogenase (ubiquinone) flavoprotein 2: 130751755, 130770411; NAD(P)H-quinone oxidoreductase subunit 1: ndhA (32956860); NAD(P)H-quinone oxidoreductase subunit 2: ndhB (32956850), ndhB (32956892); NAD(P)H-quinone oxidoreductase subunit 3: ndhC (32956809); NAD(P)H-quinone oxidoreductase subunit 4: ndhD (32956855); NAD(P)H-quinone oxidoreductase subunit 4L: ndhE (32956857); NAD(P)H-quinone oxidoreductase subunit 5: ndhF (32956852); NAD(P)H-quinone oxidoreductase subunit 6: ndhG (32956858); NAD(P)H-quinone oxidoreductase subunit H: ndhH (32956861); NAD(P)H-quinone oxidoreductase subunit I: ndhI (32956859); NAD(P)H-quinone oxidoreductase subunit J: ndhJ (32956885); NAD(P)H-quinone oxidoreductase subunit K: ndhK (32956808).
Ubiquinone + Succinate <=> Ubiquinol + Fumarate (R13223, EC 1.3.5.1). Catalysed by succinate dehydrogenase (ubiquinone) flavoprotein subunit: 130783335, 130785125; succinate dehydrogenase (ubiquinone) iron-sulfur subunit: 130768218, 130768847, 130777568.
D-Ribose 5-phosphate <=> 5-Phospho-alpha-D-ribose 1-diphosphate. ATP + D-Ribose 5-phosphate <=> AMP + 5-Phospho-alpha-D-ribose 1-diphosphate (R01049, EC 2.7.6.1). Catalysed by ribose-phosphate pyrophosphokinase: 130767258, 130794327.
(Glc)3 (GlcNAc)2 (Man)9 (PP-Dol)1 + Protein asparagine <=> Dolichyl diphosphate + (Glc)3 (GlcNAc)2 (Man)9 (Asn)1. Protein asparagine + G00008 <=> Dolichyl diphosphate + G00009 (R05976, EC 2.4.99.18). Catalysed by dolichyl-diphosphooligosaccharide---protein glycosyltransferase: 130750230, 130785192, STT3A (130790088); dolichyl-diphosphooligosaccharide---protein glycosyltransferase subunit DDOST/WBP1: 130769068, 130778483.
ADP + Orthophosphate <=> ATP + H2O. ATP + H2O <=> ADP + Orthophosphate (R00086, EC 3.6.1.15, 3.6.1.5). Catalysed by apyrase: 130780049; nucleoside-triphosphatase: 130758119, 130777873; apyrase: 130771273, 130792284.
Plastoquinol + Oxidized plastocyanin => Plastoquinone + Reduced plastocyanin. Plastoquinol + 2 Oxidized plastocyanin + 2 H+ <=> Plastoquinone + 2 Reduced plastocyanin + 4 H+ (R03817, EC 7.1.1.6). Catalysed by cytochrome b6-f complex iron-sulfur subunit: 130751330, 130754979, 130761971, 130774291.
Plastoquinone + H2O => Plastoquinol + Oxygen. 2 H2O + 2 Plastoquinone + 4 hn <=> Oxygen + 2 Plastoquinol (R09503, EC 1.10.3.9). Catalysed by photosystem II P680 reaction center D1 protein: 130784954, psbA (32956829); photosystem II P680 reaction center D2 protein: psbD (32956876).
Reduced plastocyanin + Oxidized ferredoxin => Oxidized plastocyanin + Reduced ferredoxin. Reduced plastocyanin + Oxidized ferredoxin + hn <=> Oxidized plastocyanin + Reduced ferredoxin (R09542, EC 1.97.1.12). Catalysed by photosystem I P700 chlorophyll a apoprotein A1: psaA (32956804); photosystem I P700 chlorophyll a apoprotein A2: psaB (32956803); photosystem I iron-sulfur center: psaC (32956856).
D-Ribose 5-phosphate + D-Glyceraldehyde 3-phosphate + L-Glutamine <=> Pyridoxal phosphate. D-Ribose 5-phosphate + D-Glyceraldehyde 3-phosphate + L-Glutamine <=> Pyridoxal phosphate + L-Glutamate + 3 H2O + Orthophosphate (R10089, EC 4.3.3.6). Catalysed by pyridoxal 5'-phosphate synthase pdxS subunit: 130755735, 130760997, 130770406, 130794392; pyridoxal 5'-phosphate synthase pdxT subunit: 130761488, 130767186, 130770104.
L-Lysine <=> N6-(L-1,3-Dicarboxypropyl)-L-lysine. N6-(L-1,3-Dicarboxypropyl)-L-lysine + NADP+ + H2O <=> L-Lysine + 2-Oxoglutarate + NADPH + H+ (R00716, EC 1.5.1.8). Catalysed by alpha-aminoadipic semialdehyde synthase: 130756747, 130789657.
N6-(L-1,3-Dicarboxypropyl)-L-lysine <=> L-2-Aminoadipate 6-semialdehyde. N6-(L-1,3-Dicarboxypropyl)-L-lysine + NAD+ + H2O <=> L-Glutamate + L-2-Aminoadipate 6-semialdehyde + NADH + H+ (R02313, EC 1.5.1.9). Catalysed by alpha-aminoadipic semialdehyde synthase: 130756747, 130789657.
L-2-Aminoadipate 6-semialdehyde <=> L-2-Aminoadipate. L-2-Aminoadipate 6-semialdehyde + NAD+ + H2O <=> L-2-Aminoadipate + NADH + H+ (R03102, EC 1.2.1.31). Catalysed by aldehyde dehydrogenase family 7 member A1: ALDH7B4.
L-2-Aminoadipate 6-semialdehyde <=> L-2-Aminoadipate. L-2-Aminoadipate 6-semialdehyde + NADP+ + H2O <=> L-2-Aminoadipate + NADPH + H+ (R03103, EC 1.2.1.31). Catalysed by aldehyde dehydrogenase family 7 member A1: ALDH7B4.
2-Oxoadipate <=> Glutaryl-CoA. 2-Oxoadipate + CoA + NAD+ <=> Glutaryl-CoA + CO2 + NADH + H+ (R01933, EC 1.2.1.-). Catalysed by dihydrolipoyl dehydrogenase: 130754324, 130757768, 130763639, 130771344, 130781547, 130786035; 2-oxoglutarate dehydrogenase E2 component (dihydrolipoamide succinyltransferase): 130752014, 130753858, 130760364, 130762943, 130772395.
Malonyl-[acyl-carrier protein] + Hexadecanoyl-[acp] <=> 3-Oxostearoyl-[acp]. Hexadecanoyl-[acp] + Malonyl-[acyl-carrier protein] <=> 3-Oxostearoyl-[acp] + Acyl-carrier protein + CO2 (R07762, EC 2.3.1.179). Catalysed by 3-oxoacyl-[acyl-carrier-protein] synthase II: 130753395, 130754297, 130757309, 130759339, 130767098, KASI, 130782584, 130785254, 130788535, 130789975, 130790117, 130792454.
3-Oxostearoyl-[acp] <=> (3R)-3-Hydroxyoctadecanoyl-[acyl-carrier protein]. 3-Oxostearoyl-[acp] + NADPH + H+ <=> (3R)-3-Hydroxyoctadecanoyl-[acyl-carrier protein] + NADP+ (R07763, EC 1.1.1.100). Catalysed by 3-oxoacyl-[acyl-carrier protein] reductase: 130749976, 130771768, 130772050, 130773045, 130780904, 130791554, 130792064.
(3R)-3-Hydroxyoctadecanoyl-[acyl-carrier protein] <=> (2E)-Octadecenoyl-[acp]. (3R)-3-Hydroxyoctadecanoyl-[acyl-carrier protein] <=> (2E)-Octadecenoyl-[acp] + H2O (R07764, EC 2.3.1.-, 4.2.1.-). Catalysed by 3-hydroxyacyl-[acyl-carrier-protein] dehydratase: 130778736, 130780282, 130780483.
(2E)-Octadecenoyl-[acp] <=> Octadecanoyl-[acyl-carrier protein]. (2E)-Octadecenoyl-[acp] + NADH + H+ <=> Octadecanoyl-[acyl-carrier protein] + NAD+ (R07765, EC 1.3.1.9). Catalysed by enoyl-[acyl-carrier protein] reductase I: 130770834, 130781463, 130785559.
Octadecanoyl-[acyl-carrier protein] <=> Octadecanoic acid. Octadecanoyl-[acyl-carrier protein] + H2O <=> Acyl-carrier protein + Octadecanoic acid (R08163, EC 3.1.2.14). Catalysed by fatty acyl-ACP thioesterase A: 130761332, 130791929.
Octanoyl-[acp] <=> Octanoic acid. Octanoyl-[acp] + H2O <=> Acyl-carrier protein + Octanoic acid (R08157, EC 3.1.2.21). Catalysed by fatty acyl-ACP thioesterase B: 130757322, 130767422, 130779627, 130788993, 130796192.
Decanoyl-[acp] <=> Decanoic acid. Decanoyl-[acp] + H2O <=> Acyl-carrier protein + Decanoic acid (R08158, EC 3.1.2.21). Catalysed by fatty acyl-ACP thioesterase B: 130757322, 130767422, 130779627, 130788993, 130796192.
Tetradecanoyl-[acp] <=> Tetradecanoic acid. Tetradecanoyl-[acp] + H2O <=> Acyl-carrier protein + Tetradecanoic acid (R08159, EC 3.1.2.14). Catalysed by fatty acyl-ACP thioesterase B: 130757322, 130767422, 130779627, 130788993, 130796192.
Hexadecanoyl-[acp] <=> Hexadecanoic acid. Hexadecanoyl-[acp] + H2O <=> Acyl-carrier protein + Hexadecanoic acid (R01706, EC 3.1.2.14). Catalysed by fatty acyl-ACP thioesterase B: 130757322, 130767422, 130779627, 130788993, 130796192.
Hexadecanoic acid <=> Palmitoyl-CoA. Palmitoyl-CoA + H2O <=> CoA + Hexadecanoic acid (R01274, EC 3.1.2.2, 3.1.2.22). Catalysed by acyl-coenzyme A thioesterase 1/2/4: 130781358, 130781373; palmitoyl-protein thioesterase: 130752335, 130765259, 130765260, 130766020, 130766021, 130781728, 130794446, 130795734.
Palmitoyl-CoA + Retinol <=> CoA + Retinyl palmitate (R02367, EC 2.3.1.76). Catalysed by diacylglycerol O-acyltransferase 1: TAG1.
Retinol <=> Retinal. Retinol + NAD+ <=> Retinal + NADH + H+ (R02124, EC 1.1.1.1). Catalysed by alcohol dehydrogenase: 130755781, 130765487; S-(hydroxymethyl)glutathione dehydrogenase / alcohol dehydrogenase: 130752376, 130758958, 130758959, 130759183, 130761582, 130766223, 130792137.
Links beta-Carotene and Zeaxanthin. beta-Carotene + 4 Reduced ferredoxin + 2 H+ + 2 Oxygen <=> Zeaxanthin + 4 Oxidized ferredoxin + 2 H2O (R09747, EC 1.14.15.24). Catalysed by beta-carotene 3-hydroxylase: 130753097, 130773709.
Links Retinol and Retinyl ester. Acyl-CoA + Retinol <=> CoA + Retinyl ester (R02366, EC 2.3.1.76). Catalysed by diacylglycerol O-acyltransferase 1: TAG1.
11-cis-Retinol <=> 11-cis-Retinyl palmitate. Palmitoyl-CoA + 11-cis-Retinol <=> CoA + 11-cis-Retinyl palmitate (R08381, EC 2.3.1.76). Catalysed by diacylglycerol O-acyltransferase 1: TAG1.
Retinol <=> Retinal. Retinol + NADP+ <=> Retinal + NADPH + H+ (R08379, EC 1.1.1.300, 1.1.1.-). Catalysed by dehydrogenase/reductase SDR family member 4: 130795586.
Hexadecanoic acid <=> 16-Hydroxypalmitate. Hexadecanoic acid + [Reduced NADPH---hemoprotein reductase] + Oxygen <=> 16-Hydroxypalmitate + [Oxidized NADPH---hemoprotein reductase] + H2O (R09451, EC 1.14.14.80, 1.14.-.-). Catalysed by fatty acid omega-hydroxylase: 130765251, 130780753, CYP86A8 (130780837), 130793245; long-chain fatty acid omega-monooxygenase: CYP704B1 (130778578).
Pantetheine 4'-phosphate <=> Dephospho-CoA. Dephospho-CoA + H2O <=> Pantetheine 4'-phosphate + AMP (R03036, EC 3.6.1.9). Catalysed by ectonucleotide pyrophosphatase/phosphodiesterase family member 1/3: 130757689, 130788878.
Hexadecanoyl-[acp] <=> Hexadecenoyl-[acyl-carrier protein]. Hexadecanoyl-[acp] + 2 Reduced ferredoxin + Oxygen + 2 H+ <=> Hexadecenoyl-[acyl-carrier protein] + 2 Oxidized ferredoxin + 2 H2O (R08161, EC 1.14.19.2). Catalysed by acyl-[acyl-carrier protein] desaturase: 130757965, 130760824, 130765423, 130774035, 130774850, 130776916, 130796231.
Hexadecenoyl-[acyl-carrier protein] <=> (9Z)-Hexadecenoic acid. Hexadecenoyl-[acyl-carrier protein] + H2O <=> Acyl-carrier protein + (9Z)-Hexadecenoic acid (R08162, EC 3.1.2.14). Catalysed by fatty acyl-ACP thioesterase A: 130761332, 130791929.
Acetyl-CoA <=> Malonyl-CoA. Malonyl-CoA <=> Acetyl-CoA + CO2 (R00233, EC 4.1.1.9). Catalysed by malonyl-CoA decarboxylase: 130753358.
Malonyl-CoA <=> Very-long-chain 3-oxoacyl-CoA. Very-long-chain acyl-CoA + Malonyl-CoA <=> Very-long-chain 3-oxoacyl-CoA + CO2 + CoA (R10825, EC 2.3.1.199). Catalysed by 3-ketoacyl-CoA synthase: 130752590, 130753392, KCS1 (130753925), 130756125, 130756434, 130761913, 130763587, 130763682, 130765413, 130765624, 130766472, 130768657, 130770060, 130771458, 130774066, 130775625, KCS7 (130778626), 130779868, 130781863, 130782374, 130785659, 130786847, 130787109, 130788074, 130788349, 130788560, 130790517.
Acetoacetyl-CoA <=> (S)-3-Hydroxybutanoyl-CoA. (S)-3-Hydroxybutanoyl-CoA + NADP+ <=> Acetoacetyl-CoA + NADPH + H+ (R01976, EC 1.1.1.157). Catalysed by 3-hydroxybutyryl-CoA dehydrogenase: 130789114.
beta-Sitosterol <=> Stigmasterol. beta-Sitosterol + NADPH + H+ + Oxygen <=> Stigmasterol + NADP+ + 2 H2O (R07489, EC 1.14.19.41). Catalysed by sterol 22-desaturase: 130755298.
Episterol <=> 5,7,24(28)-Ergostatrienol. Episterol + 2 Ferrocytochrome b5 + Oxygen + 2 H+ <=> 5,7,24(28)-Ergostatrienol + 2 Ferricytochrome b5 + 2 H2O (R07505). Catalysed by Delta7-sterol 5-desaturase: 130768661, 130773952, 130778324.
24-Methylenecholesterol <=> 24-epi-Campesterol. 24-Methylenecholesterol + NADPH + H+ <=> 24-epi-Campesterol + NADP+ (R11096, EC 1.3.1.-). Catalysed by Delta24-sterol reductase: DWF1.
24-epi-Campesterol <=> Brassicasterol. 24-epi-Campesterol + NADPH + H+ + Oxygen <=> Brassicasterol + NADP+ + 2 H2O (R11097, EC 1.14.19.41). Catalysed by sterol 22-desaturase: 130755298.
Carnosine <=> beta-Alanyl-N(pi)-methyl-L-histidine. S-Adenosyl-L-methionine + Carnosine <=> S-Adenosyl-L-homocysteine + beta-Alanyl-N(pi)-methyl-L-histidine (R02144, EC 2.1.1.22). Catalysed by carnosine N-methyltransferase: 130751586, 130789728.
Methylmalonate <=> (R)-Methylmalonyl-CoA. Methylmalonate + CoA + ATP <=> (R)-Methylmalonyl-CoA + AMP + Diphosphate (R03383, EC 6.2.1.-). Catalysed by malonyl-CoA/methylmalonyl-CoA synthetase: AAE13 (130750026), 130775420.
Propanoyl-CoA <=> 2-Methylacetoacetyl-CoA. Propanoyl-CoA + Acetyl-CoA <=> CoA + 2-Methylacetoacetyl-CoA (R00927, EC 2.3.1.16). Catalysed by acetyl-CoA acyltransferase 1: 130750015, 130759669, 130770736.
Propanoyl-CoA <=> Enzyme N6-(S-propyldihydrolipoyl)lysine. Propanoyl-CoA + Enzyme N6-(dihydrolipoyl)lysine <=> CoA + Enzyme N6-(S-propyldihydrolipoyl)lysine (R10998, EC 2.3.1.168). Catalysed by 2-oxoisovalerate dehydrogenase E2 component (dihydrolipoyl transacylase): 130764826, 130775188.
2,5-Dichloro-4-oxohex-2-enedioate <=> 2,5-Dichloro-carboxymethylenebut-2-en-4-olide. 2,5-Dichloro-carboxymethylenebut-2-en-4-olide + H2O <=> 2,5-Dichloro-4-oxohex-2-enedioate (R06835, EC 3.1.1.45). Catalysed by carboxymethylenebutenolidase: 130786163, 130789978.
L-Glutamate <=> L-Glutamine. L-Glutamine + H2O <=> L-Glutamate + Ammonia (R00256, EC 6.3.5.5). Catalysed by carbamoyl-phosphate synthase large subunit: 130762436, 130767351, 130770529; carbamoyl-phosphate synthase small subunit: 130781700.
2-Oxoglutaramate <=> 2-Oxoglutarate. 2-Oxoglutaramate + H2O <=> 2-Oxoglutarate + Ammonia (R00269, EC 3.5.1.3). Catalysed by omega-amidase: 130764363, 130782750, 130785419.
2-Oxoglutarate <=> L-Glutamate. 2 L-Glutamate + NAD+ <=> L-Glutamine + 2-Oxoglutarate + NADH + H+ (R00093, EC 1.4.1.14). Catalysed by glutamate synthase (NADH): 130753473, 130767247.
